NaL1_transposed_filled_constrained (YahyaFarooqi/AntiGEM): Pentose phosphate pathway
Organism: Bacillus subtilis subsp. subtilis str. 168
5 reactions and 4 genes.
The model file names no subsystems; reactions are grouped by the subsystem or pathway that their identifiers have in BiGG, VMH, KEGG or MetaCyc, so a group may be only a fragment of its pathway.

1. Ribulose 5-phosphate 3-epimerase (RPE), EC 5.1.3.1
   D-Xylulose 5-phosphate -> D-Ribulose 5-phosphate  (cytosol)
   Genes: rpe

2. Ribose-5-phosphate isomerase (RPI), EC 5.3.1.6
   D-Ribulose 5-phosphate -> Alpha-D-Ribose 5-phosphate  (cytosol)
   Genes: rpiB

3. Transaldolase (TALA), EC 2.2.1.2
   D-Erythrose 4-phosphate + D-Fructose 6-phosphate -> Glyceraldehyde 3-phosphate + Sedoheptulose 7-phosphate  (cytosol)
   Genes: tal

4. Transketolase (TKT1), EC 2.2.1.1
   Glyceraldehyde 3-phosphate + Sedoheptulose 7-phosphate -> Alpha-D-Ribose 5-phosphate + D-Xylulose 5-phosphate  (cytosol)
   Genes: tktA

5. Transketolase (TKT2), EC 2.2.1.1
   D-Fructose 6-phosphate + Glyceraldehyde 3-phosphate -> D-Erythrose 4-phosphate + D-Xylulose 5-phosphate  (cytosol)
   Genes: tktA